The Consensus Genome-Scale Metabolic Model of Yeast (hongzhonglu/digital_cell_course): Citrate cycle (TCA cycle)
Organism: Saccharomyces cerevisiae S288C
17 reactions and 23 genes.

1. citrate to cis-aconitate(3-), cytoplasmic, EC 4.2.1.3
   citrate ⇌ cis-aconitate + H2O  (cytoplasm)
   Genes: ACO1
   Evidence: PMID 15975908

2. cis-aconitate(3-) to isocitrate, EC 4.2.1.3
   cis-aconitate + H2O ⇌ isocitrate  (cytoplasm)
   Genes: ACO1
   Evidence: PMID 15975908

3. fumarase, cytoplasmic, EC 4.2.1.2
   fumarate + H2O ⇌ (S)-malate  (cytoplasm)
   Genes: FUM1
   Evidence: PMID 11585823, 20231875

4. malate dehydrogenase, cytoplasmic, EC 1.1.1.37
   (S)-malate + NAD ⇌ H+ + NADH + oxaloacetate  (cytoplasm)
   Genes: MDH2
   Evidence: PMID 11914276

5. malate dehydrogenase, peroxisomal, EC 1.1.1.37
   (S)-malate + NAD ⇌ H+ + NADH + oxaloacetate  (peroxisome)
   Genes: MDH3
   Evidence: PMID 9175438

6. citrate synthase, peroxisomal, EC 2.3.3.16
   acetyl-CoA + H2O + oxaloacetate → citrate + CoA + H+  (peroxisome)
   Genes: CIT2
   Evidence: PMID 10587442

7. cis-aconitate(3-) to isocitrate, EC 4.2.1.3
   cis-aconitate + H2O ⇌ isocitrate  (mitochondrion)
   Genes: ACO1
   Evidence: PMID 21623372

8. isocitrate dehydrogenase (NAD+), EC 1.1.1.41
   isocitrate + NAD → 2-oxoglutarate + CO2 + NADH  (mitochondrion)
   Genes: IDH1 and IDH2
   Evidence: PMID 1644826

9. oxoglutarate dehydrogenase (lipoamide), EC 1.2.4.2, 1.8.1.4, 2.3.1.61
   2-oxoglutarate + H+ + lipoamide → CO2 + S(8)-succinyldihydrolipoamide  (mitochondrion)
   Genes: (KGD2 and LPD1 and KGD1 and KGD4) or (KGD2 and LPD1 and KGD1)
   Evidence: PMID 10224250

10. oxoglutarate dehydrogenase (dihydrolipoamide S-succinyltransferase), EC 1.2.4.2, 1.8.1.4, 2.3.1.61
   CoA + S(8)-succinyldihydrolipoamide → dihydrolipoamide + succinyl-CoA  (mitochondrion)
   Genes: (KGD2 and LPD1 and KGD1 and KGD4) or (KGD2 and LPD1 and KGD1)
   Evidence: PMID 2178788

11. succinate-CoA ligase (ADP-forming), EC 6.2.1.5
   ADP + phosphate + succinyl-CoA → ATP + CoA + succinate  (mitochondrion)
   Genes: LSC2 and LSC1
   Evidence: PMID 9874242

12. succinate dehydrogenase (ubiquinone-6), EC 1.3.5.1
   succinate + ubiquinone-6 ⇌ fumarate + ubiquinol-6  (mitochondrion)
   Genes: (SDH4 and SDH9 and SDH3 and SDH2) or (SDH4 and SDH3 and SDH1 and SDH2) or (SHH4 and SDH9 and SDH3 and SDH2)
   Evidence: PMID 9929002

13. fumarase, EC 4.2.1.2
   fumarate + H2O ⇌ (S)-malate  (mitochondrion)
   Genes: FUM1
   Evidence: PMID 9627400

14. malate dehydrogenase, EC 1.1.1.37
   (S)-malate + NAD ⇌ H+ + NADH + oxaloacetate  (mitochondrion)
   Genes: MDH1
   Evidence: PMID 9175438

15. citrate synthase, EC 2.3.3.1
   acetyl-CoA + H2O + oxaloacetate → citrate + CoA + H+  (mitochondrion)
   Genes: CIT1 or CIT3
   Evidence: PMID 9140965

16. citrate to cis-aconitate(3-), EC 4.2.1.3
   citrate ⇌ cis-aconitate + H2O  (mitochondrion)
   Genes: ACO1
   Evidence: PMID 21623372

17. isocitrate dehydrogenase, EC 1.1.1.42
   isocitrate + NADP(+) → 2-oxoglutarate + CO2 + NADPH  (mitochondrion)
   Genes: IDP1
   Evidence: PMID 1989987, 8099357

Genes: ACO1, CIT1, CIT3, CIT2, FUM1, IDH1, IDH2, MDH1, MDH2, MDH3, KGD2, LPD1, KGD1, KGD4, SDH4, SDH9, SDH3, SDH2, SDH1, SHH4, LSC2, LSC1, IDP1